Histidine metabolism in Saccharomyces cerevisiae S288C
Subsystem of Results_151012_glucose_0.25_iMM904_NADcorrected_1127_FTHFLm (tlawrence3/Tasmanian-Devil), a genome-scale metabolic model of Saccharomyces cerevisiae S288C. It holds 9 reactions and 11 genes.
The model file names no subsystems; reactions are grouped by the subsystem or pathway that their identifiers have in BiGG, VMH, KEGG or MetaCyc, so a group may be only a fragment of its pathway.

- L_Glutamine + 5 5 phospho 1 deoxyribulos 1 ylamino methylideneamino 1 5 phosphoribosyl imidazole 4 carboxamide -> 5 Amino 1 5 Phospho D ribosyl imidazole 4 carboxamide + D erythro 1 Imidazol 4 yl glycerol 3 phosphate + L_Glutamate + H in the cytosol. Imidazole-glycerol-3-phosphate synthase (EC 2.4.2.-, 4.1.3.-, 4.3.2.), encoded by HIS7 [YBR248C].
- D erythro 1 Imidazol 4 yl glycerol 3 phosphate -> H2O + 3 Imidazol 4 yl 2 oxopropyl phosphate in the cytosol. Imidazoleglycerol-phosphate dehydratase (EC 4.2.1.19), encoded by HIS3 [YOR202W].
- L_Glutamate + 3 Imidazol 4 yl 2 oxopropyl phosphate -> 2_Oxoglutarate + L Histidinol phosphate in the cytosol. Histidinol-phosphate transaminase (EC 2.6.1.9), encoded by HIS5 [YIL116W].
- H2O + L Histidinol phosphate -> L_Histidinol + Phosphate in the cytosol. Histidinol-phosphatase (EC 3.1.3.15), encoded by HIS2 [YFR025C].
- H2O + L_Histidinol + 2 Nicotinamide adenine dinucleotide -> 3 H + L_Histidine + 2 Nicotinamide adenine dinucleotide reduced in the cytosol. Histidinol dehydrogenase (EC 1.1.1.23), encoded by HIS4 [YCL030C].
- ATP + alpha D Ribose 5 phosphate <-> AMP + H + 5 Phospho alpha D ribose 1 diphosphate in the cytosol. Phosphoribosylpyrophosphate synthetase (EC 2.7.6.1), encoded by PRS2 [YER099C] or PRS5 [YOL061W] or PRS4 [YBL068W] or PRS3 [YHL011C] or PRS1 [YKL181W].
- ATP + 5 Phospho alpha D ribose 1 diphosphate -> Diphosphate + 1 5 Phosphoribosyl ATP in the cytosol. ATP phosphoribosyltransferase (EC 2.4.2.17), encoded by HIS1 [YER055C].
- H2O + 1 5 Phosphoribosyl ATP -> H + Diphosphate + 1 5 Phosphoribosyl AMP in the cytosol. Phosphoribosyl-ATP pyrophosphatase (EC 3.6.1.31), encoded by HIS4 [YCL030C].
- H2O + 1 5 Phosphoribosyl AMP -> 1 5 Phosphoribosyl 5 5 phosphoribosylamino methylideneaminoimidazole 4 carboxamide in the cytosol. Phosphoribosyl-AMP cyclohydrolase (EC 3.5.4.19), encoded by HIS4 [YCL030C].

Genes: HIS1, HIS4, HIS2, HIS5, HIS7, HIS3, PRS2, PRS5, PRS4, PRS3, PRS1